One subsystem of AGORA2 Streptococcus pneumoniae GA52306, a genome-scale metabolic model of Streptococcus pneumoniae GA52306, version 2.01: 8 reactions and 11 genes.

- chorismate + L-glutamine -> anthranilate + L-glutamate + H+ + Pyruvate in the cytosol. anthranilate synthase (EC 4.1.3.27), encoded by 760856.3.1730_2.peg or 760856.3.1731_1.peg.
- anthranilate + 5-Phospho-alpha-D-ribose 1-diphosphate -> Diphosphate + N-(5-Phospho-D-ribosyl)anthranilate in the cytosol. anthranilate phosphoribosyltransferase (EC 2.4.2.18), encoded by 760856.3.1729_5.peg.
- N-(5-Phospho-D-ribosyl)anthranilate <-> 1-(2-Carboxyphenylamino)-1-deoxy-D-ribulose 5-phosphate in the cytosol. phosphoribosylanthranilate isomerase (EC 5.3.1.24), encoded by 760856.3.1727_6.peg.
- 1-(2-Carboxyphenylamino)-1-deoxy-D-ribulose 5-phosphate + H+ -> C-(3-Indolyl)-glycerol 3-phosphate + CO2 + H2O in the cytosol. indole-3-glycerol-phosphate synthase (EC 4.1.1.48), encoded by 760856.3.1728_9.peg.
- C-(3-Indolyl)-glycerol 3-phosphate + L-serine -> Glyceraldehyde 3-phosphate + H2O + L-tryptophan in the cytosol. tryptophan synthase (indoleglycerol phosphate) (EC 4.2.1.20), encoded by 760856.3.1725_10.peg or 760856.3.1726_11.peg.
- C-(3-Indolyl)-glycerol 3-phosphate <-> Glyceraldehyde 3-phosphate + Indole in the cytosol. (1S,2R)-1-C-(indol-3-yl)glycerol 3-phosphate (EC 4.2.1.20), encoded by SPAR115_RS11620 and SPAR115_RS11625.
- Indole + L-serine -> H2O + L-tryptophan in the cytosol. tryptophan synthase (indole) (EC 4.2.1.122, 4.2.1.20), encoded by SPAR115_RS11620 and SPAR115_RS11625.
- chorismate + Ammonium -> anthranilate + H2O + H+ + Pyruvate in the cytosol. anthranilate synthase 2 (EC 4.1.3.27), encoded by SPAR115_RS11645 and SPAR115_RS11650.

Genes: 760856.3.1729_5.peg, 760856.3.1730_2.peg, 760856.3.1731_1.peg, SPAR115_RS11645, SPAR115_RS11650, 760856.3.1728_9.peg, 760856.3.1727_6.peg, 760856.3.1725_10.peg, 760856.3.1726_11.peg, SPAR115_RS11620, SPAR115_RS11625

Subsystem: Tryptophan metabolism